Respiration in Pseudomonas aeruginosa B136 33
Subsystem of AGORA2 Pseudomonas aeruginosa B136 33, a genome-scale metabolic model of Pseudomonas aeruginosa B136 33, version 2.01. It holds 32 reactions and 34 genes.
Reactions are grouped by the subsystem they have in other AGORA2 strains.

1. ATP synthase (four protons for one ATP), periplasmatic (ATPS4pp)
   ADP [cytoplasm] + 4 H+ [periplasm] + phosphate [cytoplasm] => ATP [cytoplasm] + H2O [cytoplasm] + 3 H+ [cytoplasm]

2. cytochrome-c oxidase (2 protons) (CYO1b), EC 1.9.3.1
   2 Ferrocytochrome C + 2 H+ + 0.5 O2 => 2 Ferricytochrome c + H2O  (cytoplasm)
   Genes: G655_RS00535 or G655_RS17505 or G655_RS17485 or G655_RS00540 or G655_RS17480 or G655_RS17500 or G655_RS17475 or G655_RS17495 or G655_RS15885 or G655_RS04065 or G655_RS17470 or G655_RS17490 or G655_RS00550 or WP_031627669.1
   MetaNetX MNXR68605

3. cytochrome-c oxidase (H+/e- = 2), periplasmatic (CYOO3pp)
   2 Ferrocytochrome C [cytoplasm] + 6 H+ [cytoplasm] + 0.5 O2 [cytoplasm] => 2 Ferricytochrome c [cytoplasm] + H2O [cytoplasm] + 4 H+ [periplasm]

4. cytochrome oxidase bd (ubiquinol-8: 2 protons), periplasmatic (CYTBDpp)
   2 H+ [cytoplasm] + 0.5 O2 [cytoplasm] + Ubiquinol-8 [cytoplasm] => H2O [cytoplasm] + 2 H+ [periplasm] + Ubiquinone-8 [cytoplasm]

5. formate dehydrogenase (quinone-8: 2 protons), periplasmatic (FDH2pp)
   Formate [cytoplasm] + 3 H+ [cytoplasm] + Ubiquinone-8 [cytoplasm] => CO2 [cytoplasm] + 2 H+ [periplasm] + Ubiquinol-8 [cytoplasm]

6. FMNH2-dependent monooxygenase (FDMO), EC 1.14.14.5
   Reduced FMN + Isethionic acid + O2 => FMN + glycolaldehyde + H2O + H+ + Sulfite  (cytoplasm)
   Genes: WP_022579892.1 or G655_RS12070 or G655_RS12060 or G655_RS07535 or WP_003097607.1 or G655_RS13330 or WP_015502543.1
   MetaNetX MNXR82815

7. FMNH2-dependent monooxygenase (methanesulfonate) (FDMO2), EC 1.14.14.34, 1.14.14.5, 1.14.14.
   Reduced FMN + methanesulfonate + O2 => formaldehyde + FMN + H2O + H+ + Sulfite  (cytoplasm)
   Genes: G655_RS12070 or WP_022579892.1 or G655_RS07535 or WP_003097607.1 or WP_015502543.1 or G655_RS13330 or G655_RS12060
   MetaNetX MNXR82816

8. FMNH2-dependent monooxygenase (ethanesulfonate) (FDMO3)
   ethanesulfonate + Reduced FMN + O2 => Acetaldehyde + FMN + H2O + H+ + Sulfite  (cytoplasm)
   Genes: G655_RS12070 or WP_022579892.1 or WP_003097607.1 or G655_RS07535 or G655_RS13330 or WP_015502543.1 or G655_RS12060
   MetaNetX MNXR82817

9. FMNH2-dependent monooxygenase (butanesulfonate) (FDMO4), EC 1.14.14.5
   butanesulfonate + Reduced FMN + O2 => Butanal + FMN + H2O + H+ + Sulfite  (cytoplasm)
   Genes: G655_RS12070 or WP_022579892.1 or G655_RS13330 or WP_015502543.1 or WP_003097607.1 or G655_RS07535 or G655_RS12060
   MetaNetX MNXR82818

10. FMN-dependent monooxygenase (hexanesulfonate) (FDMO5)
   Reduced FMN + hexanesulfonate + O2 => FMN + H2O + H+ + hexanal + Sulfite  (cytoplasm)
   Genes: WP_022579892.1 or G655_RS12070 or G655_RS12060 or G655_RS13330 or WP_015502543.1 or WP_003097607.1 or G655_RS07535
   MetaNetX MNXR94327

11. FMNH2-dependent monooxygenase (sulfoacetate) (FDMO6)
   Reduced FMN + O2 + sulfoacetate => FMN + glyoxylate + H2O + H+ + Sulfite  (cytoplasm)
   Genes: G655_RS13330 or WP_015502543.1 or WP_003097607.1 or G655_RS07535 or G655_RS12060 or G655_RS12070 or WP_022579892.1
   MetaNetX MNXR82820

12. Fe2 NAD oxidoreductase (FE2DH)
   2 Fe2+ + H+ + NAD+ <=> 2 Fe3+ + NADH  (cytoplasm)
   Genes: G655_RS20575
   MetaNetX MNXR7459

13. flavin reductase (NAD) (FLVRx), EC 1.5.1.36, 1.5.1.41
   H+ + NADH + Riboflavin => NAD+ + Reduced riboflavin  (cytoplasm)
   Genes: G655_RS16230
   MetaNetX MNXR82867

14. ferredoxin oxidoreductase (FRDOr), EC 1.18.1.2
   Reduced ferredoxin + NADP+ <=> Oxidized ferredoxin + H+ + NADPH  (cytoplasm)
   Genes: WP_003091832.1 or WP_003110878.1 or G655_RS24405 or G655_RS07780
   MetaNetX MNXR2293

15. hydrogenase (ubiquinone-8: 2 protons), periplasmatic (HYD1pp)
   Hydrogen [cytoplasm] + 2 H+ [cytoplasm] + Ubiquinone-8 [cytoplasm] => 2 H+ [periplasm] + Ubiquinol-8 [cytoplasm]

16. NADH dehydrogenase (ubiquinone-8 ) (NADH5), EC 1.6.5.3
   H+ + NADH + Ubiquinone-8 => NAD+ + Ubiquinol-8  (cytoplasm)
   Genes: WP_003112837.1 or G655_RS23425 or G655_RS11590
   MetaNetX MNXR83430

17. NADH dehydrogenase (ubiquinone-8 & 3.5 protons), periplasmatic (NADH6pp)
   4.5 H+ [cytoplasm] + NADH [cytoplasm] + Ubiquinone-8 [cytoplasm] => 3.5 H+ [periplasm] + NAD+ [cytoplasm] + Ubiquinol-8 [cytoplasm]

18. Nitrate reductase (Ubiquinol-8), periplasmatic (NO3R1pp)
   2 H+ [cytoplasm] + Nitrate [cytoplasm] + Ubiquinol-8 [cytoplasm] => H2O [cytoplasm] + 2 H+ [periplasm] + Nitrite [cytoplasm] + Ubiquinone-8 [cytoplasm]

19. nitrite Reductase (NADH) (NTRIR2x), EC 1.7.1.15
   5 H+ + 3 NADH + Nitrite => 2 H2O + 3 NAD+ + Ammonium  (cytoplasm)
   Genes: 1280938.3.3320_49.peg or 1280938.3.3321_52.peg
   MetaNetX MNXR83471

20. Nitrite reductase (NADP) (NTRIR2y), EC 1.7.1.4
   5 H+ + 3 NADPH + Nitrite => 2 H2O + 3 NADP+ + Ammonium  (cytoplasm)
   Genes: 1280938.3.3320_49.peg or 1280938.3.3321_52.peg
   MetaNetX MNXR83472

21. Respiratory nitrate reductase, periplasmic (Ubiquinol), periplasmatic (NO3rPuqpp)
   Nitrate [periplasm] + Ubiquinol-8 [cytoplasm] => H2O [periplasm] + Nitrite [periplasm] + Ubiquinone-8 [cytoplasm]

22. sn-glycerol 3-phosphate:quinone oxidoreductase (SNG3PQOR)
   Glycerol 3-phosphate + Chinone <=> Dihydroxyacetone phosphate + Hydroquinone  (cytoplasm)
   Genes: G655_RS26420 or WP_003129991.1

23. Cytochrome oxidase, proton pump (Menaquinol), periplasmatic (CYOmqpp)
   4 H+ [cytoplasm] + Menaquinol 8 [cytoplasm] + 0.5 O2 [cytoplasm] => H2O [cytoplasm] + 4 H+ [periplasm] + Menaquinone 8 [cytoplasm]

24. NADH dehydrogenase (menaquinone-8 & 0 protons) (NADH10), EC 1.6.5.3
   H+ + Menaquinone 8 + NADH => Menaquinol 8 + NAD+  (cytoplasm)
   Genes: G655_RS11590 or G655_RS23425 or WP_003112837.1
   MetaNetX MNXR83428

25. cytochrome oxidase bd (menaquinol-8: 2 protons), periplasmatic (CYTBD2pp)
   2 H+ [cytoplasm] + Menaquinol 8 [cytoplasm] + 0.5 O2 [cytoplasm] => H2O [cytoplasm] + 2 H+ [periplasm] + Menaquinone 8 [cytoplasm]

26. NADH dehydrogenase (menaquinone-8 & 2 protons), periplasmatic (NADH7pp)
   3 H+ [cytoplasm] + Menaquinone 8 [cytoplasm] + NADH [cytoplasm] => 2 H+ [periplasm] + Menaquinol 8 [cytoplasm] + NAD+ [cytoplasm]

27. Nitrate reductase (Menaquinol-8), periplasmatic (NO3R2pp)
   2 H+ [cytoplasm] + Menaquinol 8 [cytoplasm] + Nitrate [cytoplasm] => H2O [cytoplasm] + 2 H+ [periplasm] + Menaquinone 8 [cytoplasm] + Nitrite [cytoplasm]

28. Respiratory nitrate reductase, periplasmic (Menaquinol), periplasmatic (NO3rPmqpp)
   Menaquinol 8 [cytoplasm] + Nitrate [periplasm] => H2O [periplasm] + Menaquinone 8 [cytoplasm] + Nitrite [periplasm]

29. Trimethylamine N-oxide reductase (menaquinol 8) (TMAOR1), EC 1.6.6.9
   H+ + Menaquinol 8 + Trimethylamine N-oxide => H2O + Menaquinone 8 + trimethylamine  (cytoplasm)
   MetaNetX MNXR26708

30. NADH dehydrogenase (demethylmenaquinone-8 & 2.8 protons), periplasmatic (NADH8pp)
   2-Demethylmenaquinone 8 [cytoplasm] + 3.8 H+ [cytoplasm] + NADH [cytoplasm] => 2-Demethylmenaquinol 8 [cytoplasm] + 2.8 H+ [periplasm] + NAD+ [cytoplasm]

31. Trimethylamine N-oxide reductase (demethylmenaquinol 8) (TMAOR2), EC 1.6.6.9
   2-Demethylmenaquinol 8 + H+ + Trimethylamine N-oxide => 2-Demethylmenaquinone 8 + H2O + trimethylamine  (cytoplasm)
   MetaNetX MNXR26771

32. NADH dehydrogenase (demethylmenaquinone-8 & 0 protons) (NADH9), EC 1.6.5.3
   2-Demethylmenaquinone 8 + H+ + NADH => 2-Demethylmenaquinol 8 + NAD+  (cytoplasm)
   Genes: G655_RS11590 or WP_003112837.1 or G655_RS23425
   MetaNetX MNXR26765

Genes: G655_RS00535, G655_RS17505, G655_RS17485, G655_RS00540, G655_RS17480, G655_RS17500, G655_RS17475, G655_RS17495, G655_RS15885, G655_RS04065, G655_RS17470, G655_RS17490, G655_RS00550, WP_031627669.1, WP_022579892.1, G655_RS12070, G655_RS12060, G655_RS07535, WP_003097607.1, G655_RS13330, WP_015502543.1, G655_RS20575, G655_RS16230, WP_003091832.1, WP_003110878.1, G655_RS24405, G655_RS07780, G655_RS11590, G655_RS23425, WP_003112837.1, 1280938.3.3320_49.peg, 1280938.3.3321_52.peg, G655_RS26420, WP_003129991.1